Fructose and mannose metabolism in Salmonella enterica subsp enterica serovar Newport str Levine 1
Subsystem of AGORA2 Salmonella enterica subsp enterica serovar Newport str Levine 1, a genome-scale metabolic model of Salmonella enterica subsp enterica serovar Newport str Levine 1, version 2.01. It holds 29 reactions and 60 genes.

1. alpha-D-mannosyl-3-phosphoglycerate phosphohydrolase (AMPGPH)
   2-(alpha-D-Mannosyl)-3-phosphoglycerate + H2O <-> H+ + 2(alpha-D-Mannosyl)-D-glycerate + phosphate  (cytosol)
   Genes: WP_001748281.1

2. ATP:erythritol 4-phosphotransferase (ETLPT)
   ATP + Erythritol <-> ADP + D-Erythritol 4-phosphate  (cytosol)
   Genes: SEENLE01_RS23265 or WP_000136809.1

3. Fructose-2, 6-Bisphosphate 2-Phosphatase (FBP26), EC 3.1.3.46
   beta-D-fructofuranose 2,6-bisphosphate(4-) + H2O -> D-Fructose 6-phosphate + phosphate  (cytosol)
   Genes: SEENLE01_RS17970 or SEENLE01_RS23170 or SEENLE01_RS20445

4. ADP:D-fructose-6-phosphate 1-phosphotransferase (ADP1P)
   ADP + D-Fructose 6-phosphate <-> AMP + D-Fructose 1,6-bisphosphate + H+  (cytosol)
   Genes: WP_000350272.1 or SEENLE01_RS00245 or WP_000844728.1 or SEENLE01_RS24295 or WP_001520529.1

5. mannitol-1-phosphate 5-dehydrogenase (M1PD), EC 1.1.1.17
   D-Mannitol 1-phosphate + NAD+ <-> D-Fructose 6-phosphate + H+ + NADH  (cytosol)
   Genes: (SEENLE01_RS00745 or WP_000645378.1) or (SEENLE01_RS00745 or WP_000645378.1)

6. Mannose-6-Phosphate Isomerase (MAN6PI), EC 5.3.1.8
   D-Mannose 6-phosphate <-> D-Fructose 6-phosphate  (cytosol)
   Genes: SEENLE01_RS08830 or SEENLE01_RS12330 or SEENLE01_RS23340 or SEENLE01_RS08950 or WP_001170618.1

7. sorbitol-6-phosphate dehydrogenase (SBTPD), EC 1.1.1.140
   NAD+ + D-Sorbitol 6-phosphate <-> D-Fructose 6-phosphate + H+ + NADH  (cytosol)
   Genes: SEENLE01_RS05260 or SEENLE01_RS05260

8. L-fucose isomerase (FCI), EC 5.3.1.25
   L-fucose <-> L-fuculose  (cytosol)
   Genes: SEENLE01_RS04500 or WP_000724126.1

9. L-fuculokinase (FCLK), EC 2.7.1.51
   ATP + L-fuculose -> ADP + L-Fuculose 1-phosphate + H+  (cytosol)
   Genes: SEENLE01_RS04495 or WP_000806780.1

10. L-fuculose 1-phosphate aldolase (FCLPA), EC 4.1.2.17
   L-Fuculose 1-phosphate <-> Dihydroxyacetone phosphate + (S)-lactaldehyde  (cytosol)
   Genes: SEENLE01_RS04510 or SEENLE01_RS03005

11. D-Fructose 1-Phosphate D-Glyceraldehyde-3-Phosphate-Lyase (FBA2), EC 4.1.2.13
   D-Fructose 1-phosphate <-> Dihydroxyacetone phosphate + D-Glyceraldehyde  (cytosol)
   Genes: SEENLE01_RS03980

12. Rhamnulose-1-phosphate aldolase (RMPA), EC 4.1.2.19
   L-Rhamnulose 1-phosphate <-> Dihydroxyacetone phosphate + (S)-lactaldehyde  (cytosol)
   Genes: SEENLE01_RS23465 or WP_001179700.1

13. Triokinase (TRIOK), EC 2.7.1.28
   ATP + D-Glyceraldehyde -> ADP + Glyceraldehyde 3-phosphate + H+  (cytosol)
   Genes: WP_000706323.1 or WP_000706377.1 or WP_000706493.1 or SEENLE01_RS04595 or SEENLE01_RS17820 or SEENLE01_RS06800

14. Fucokinase (FK), EC 2.7.1.52
   ATP + L-fucose -> ADP + L-Fucose 1-phosphate + H+  (cytosol)
   Genes: SEENLE01_RS08265 or WP_000091249.1 or WP_001520582.1

15. mannose-1-phosphate guanylyltransferase (MAN1PT), EC 2.7.7.13
   GTP + H+ + D-Mannose 1-phosphate -> GDP-alpha-D-mannose(2-) + Diphosphate  (cytosol)
   Genes: WP_000605946.1 or WP_000605946.1

16. GDP-D-Mannose Dehydratase (GMAND), EC 4.2.1.47
   GDP-alpha-D-mannose(2-) -> GDP-4-dehydro-6-deoxy-alpha-D-mannose(2-) + H2O  (cytosol)
   Genes: SEENLE01_RS08810 or WP_000048160.1

17. GDP-L-Fucose Synthase (GFUCS), EC 1.1.1.271
   GDP-4-dehydro-6-deoxy-alpha-D-mannose(2-) + H+ + NADPH -> GDP-L-fucose(2-) + NADP+  (cytosol)
   Genes: SEENLE01_RS08815

18. Mannose-1-Phosphate Guanylyltransferase (GDP) (MAN1PT2), EC 2.7.7.22
   GDP + H+ + D-Mannose 1-phosphate -> GDP-alpha-D-mannose(2-) + phosphate  (cytosol)
   Genes: (SEENLE01_RS08950 or SEENLE01_RS08830) or (SEENLE01_RS08950 or SEENLE01_RS08830)

19. Alpha-galactosidase (EC 3.2.1.22) (MANA4)
   H2O + mannotriose (beta-1,4) <-> D-Galactose + Melibiose  (cytosol)
   Genes: SEENLE01_RS22185

20. mannitol:NAD+ 1-oxidoreductase (MNLOR)
   D-Mannitol + NAD+ <-> H+ + D-Mannose + NADH  (cytosol)
   Genes: WP_000965540.1

21. Hexokinase (D-Mannose:ATP) (HEX4), EC 2.7.1.1, 2.7.1.7
   ATP + D-Mannose -> ADP + H+ + D-Mannose 6-phosphate  (cytosol)

22. Phosphomannomutase (PMANM), EC 5.4.2.8
   D-Mannose 1-phosphate <-> D-Mannose 6-phosphate  (cytosol)
   Genes: SEENLE01_RS08955 or WP_000790548.1 or SEENLE01_RS08835

23. L-rhamnose isomerase (RMI), EC 5.3.1.14
   L-Rhamnose <-> L-Rhamnulose  (cytosol)
   Genes: (SEENLE01_RS23460 or WP_000211476.1) or (SEENLE01_RS23460 or WP_000211476.1)

24. rhamnulokinase (RMK), EC 2.7.1.5
   ATP + L-Rhamnulose -> ADP + H+ + L-Rhamnulose 1-phosphate  (cytosol)
   Genes: SEENLE01_RS23455 or WP_000143970.1

25. D-Sorbitol Dehydrogenase (D-Fructose Producing) (SBTD_D2), EC 1.1.1.14, 1.1.1.15
   NAD+ + D-glucitol -> D-Fructose + H+ + NADH  (cytosol)

26. Hexokinase (D-Fructose:ATP) (HEX7), EC 2.7.1.1, 2.7.1.4
   ATP + D-Fructose -> ADP + D-Fructose 6-phosphate + H+  (cytosol)
   Genes: SEENLE01_RS23360 or WP_001219270.1

27. Ketohexokinase (KHK), EC 2.7.1.3
   ATP + D-Fructose -> ADP + D-Fructose 1-phosphate + H+  (cytosol)
   Genes: SEENLE01_RS23000

28. xylose isomerase (XYLI2), EC 5.3.1.5
   D-glucose <-> D-Fructose  (cytosol)
   Genes: (SEENLE01_RS00880 or WP_001149561.1) or (WP_000790042.1 or SEENLE01_RS22585)

29. salicylaldehyde:NAD+ oxidoreductase (SCALDOR)
   H2O + NAD+ + Salicylaldehyde <-> 2 H+ + NADH + Salicylic acid, o-Hydroxybenzoic acid  (cytosol)
   Genes: WP_001289138.1 or SEENLE01_RS01515 or WP_000799940.1